Organism: Mus musculus
Category: Metabolite Pathway / Metabolic
Propagated by homology from SMP0031860

## Summary
A triglyceride (TG, triacylglycerol, TAG, or triacylglyceride) is an ester derived from glycerol and three fatty acids. Triglycerides are the main constituents of body fat in humans and other animals, as well as vegetable fat. They are also present in the blood to enable the bidirectional transference of adipose fat and blood glucose from the liver, and are a major component of human skin oils (Wikipedia). De novo biosynthesis of triglycerides is also known as the phosphatidic acid pathway, and it is mainly associated with the liver and adipose tissue. All membrane-localized enzymes are coloured dark green in the image. First, dihydroxyacetone phosphate (or glycerone phosphate) from glycolysis is used by the cytosolic enzyme glycerol-3-phosphate dehydrogenase [NAD(+)] to synthesize sn-glycerol 3-phosphate. Second, the mitochondrial outer membrane enzyme glycerol-3-phosphate acyltransferase esterifies an acyl-group to the sn-1 position of sn-glycerol 3-phosphate to form 1-acyl-sn-glycerol 3-phosphate (lysophosphatidic acid or LPA). The next three steps are localized to the endoplasmic reticulum membrane. The enzyme 1-acyl-sn-glycerol-3-phosphate acyltransferase converts LPA into phosphatidic acid (1,2-diacyl-sn-glycerol 3-phosphate) by esterifying an acyl-group to the sn-2 position of the glycerol backbone. Next, magnesium-dependent phosphatidate phosphatase catalyzes the conversion of phosphatidic acid into diacylglycerol. Last, the enzyme diacylglycerol O-acyltransferase synthesizes triacylglycerol from diacylglycerol and a fatty acyl-CoA.

## Reactions
1. NADH + Dihydroxyacetone phosphate + Hydrogen Ion => NAD + Glycerol 3-phosphate; catalyst: Glycerol-3-phosphate dehydrogenase [NAD(+)], cytoplasmic (Gpd1)
2. Decanoyl-CoA + Glycerol 3-phosphate => Coenzyme A + LPA(10:0/0:0); catalyst: Glycerol-3-phosphate acyltransferase 1, mitochondrial (Gpam)
3. Transport: LPA(10:0/0:0) [Mitochondrial Outer Membrane] => LPA(10:0/0:0) [Endoplasmic Reticulum Membrane]
4. Eicosanoyl-CoA + LPA(10:0/0:0) => Coenzyme A + PA(10:0/20:0); catalyst: 1-acyl-sn-glycerol-3-phosphate acyltransferase beta (Agpat2)
5. Water + PA(10:0/20:0) => DG(10:0/20:0/0:0) + Phosphate; catalyst: Phosphatidate phosphatase LPIN1 (Lpin1)
6. DG(10:0/20:0/0:0) + Isotridecanoyl-CoA => Coenzyme A + TG(10:0/20:0/i-13:0); catalyst: Diacylglycerol O-acyltransferase 1 (Dgat1)

## Linked pathways
Glycolysis via Dihydroxyacetone phosphate

## Proteins
Diacylglycerol O-acyltransferase 1 (Dgat1, Q9Z2A7); Glycerol-3-phosphate acyltransferase 1, mitochondrial (Gpam, Q61586); Phosphatidate phosphatase LPIN1 (Lpin1, Q91ZP3); 1-acyl-sn-glycerol-3-phosphate acyltransferase beta (Agpat2, Q8K3K7); Glycerol-3-phosphate dehydrogenase [NAD(+)], cytoplasmic (Gpd1, P13707)

## Metabolites
Coenzyme A; DG(10:0/20:0/0:0); Decanoyl-CoA; Dihydroxyacetone phosphate; Eicosanoyl-CoA; Glycerol 3-phosphate; Hydrogen Ion; Isotridecanoyl-CoA; LPA(10:0/0:0); NAD; NADH; PA(10:0/20:0); Phosphate; TG(10:0/20:0/i-13:0); Water

## References
PMID 8944226, PMID 3027100, PMID 3755721, PMID 3015943, PMID 11792863, PMID 11138012, PMID 16141072

Pathway: De Novo Triacylglycerol Biosynthesis TG(10:0/20:0/i-13:0) (SMP0101399, PW102439)